Cysteine and methionine metabolism in Bacteroides sp. CAG:530 (metagenomic species pangenome msp_0190)
Subsystem of Gut microbiome atlas model msp_0190, a genome-scale metabolic model of Bacteroides sp. CAG:530 (metagenomic species pangenome msp_0190). It holds 20 reactions.
The model file names no subsystems; reactions are grouped by the subsystem or pathway that their identifiers have in BiGG, VMH, KEGG or MetaCyc, so a group may be only a fragment of its pathway.

1. serine O-acetyltransferase, EC 2.3.1.30
   Acetyl-CoA + L-Serine => CoA + O-Acetyl-L-serine  (cytosol)

2. O3-Acetyl-L-serine acetate-lyase (adding hydrogen sulfide), EC 2.5.1.47, 2.5.1.65, 4.2.99.8
   H2S + O-Acetyl-L-serine => Acetate + H+ + L-Cysteine  (cytosol)

3. L-Cysteine L-homocysteine-lyase (deaminating), EC 4.1.99.1, 4.4.1.1, 4.4.1.8
   H2O + L-Cysteine => NH3 + Pyruvate + H2S  (cytosol)

4. L-Cystine Lysteine-lyase (deaminating), EC 4.4.1.1, 4.4.1.8
   H2O + L-Cystine <=> NH3 + Pyruvate + Thiocysteine  (cytosol)

5. O-Acetyl-L-homoserine acetate-lyase (adding methanethiol), EC 2.5.1.49, 4.2.99.8, 4.2.99.10
   H2S + O-Acetyl-L-homoserine => Acetate + H+ + Homocysteine  (cytosol)

6. S-Adenosyl-L-methionine:L-homocysteine S-methyltransferase, EC 2.1.1.10
   S-Adenosyl-L-methionine + Homocysteine => S-Adenosyl-homocysteine + L-Methionine + H+  (cytosol)

7. S-Adenosyl-L-homocysteine homocysteinylribohydrolase, EC 3.2.2.9
   H2O + S-Adenosyl-homocysteine <=> Adenine + S-Ribosylhomocysteine  (cytosol)

8. Methylthioadenosine methylthioribohydrolase, EC 3.2.2.16, 3.2.2.9
   H2O + 5-Methylthioadenosine <=> Adenine + 5-Methylthio-D-ribose  (cytosol)

9. ATP:L-methione S-adenosyltransferase, EC 2.5.1.6
   H2O + ATP + L-Methionine <=> Phosphate + PPi + S-Adenosyl-L-methionine  (cytosol)

10. S-Adenosyl-L-methionine carboxy-lyase, EC 4.1.1.50
   S-Adenosyl-L-methionine + H+ => CO2 + S-Adenosylmethioninamine  (cytosol)

11. S-Adenosyl-L-methionine:DNA (cytosine-5-)-methyltransferase, EC 2.1.1.37
   S-Adenosyl-L-methionine + DNA cytosine => S-Adenosyl-homocysteine + H+ + DNA 5-methylcytosine  (cytosol)

12. 5-Methyltetrahydrofolate:L-homocysteine S-methyltransferase, EC 2.1.1.13, 2.1.1.14
   5-Methyltetrahydrofolate + Homocysteine => L-Methionine + Tetrahydrofolate  (cytosol)

13. L-Cysteine:2-oxoglutarate aminotransferase, EC 2.6.1.3, 2.6.1.1
   2-Oxoglutarate + L-Cysteine <=> L-Glutamate + Mercaptopyruvate  (cytosol)

14. L-Cysteate:2-oxoglutarate aminotransferase, EC 2.6.1.1
   2-Oxoglutarate + L-Cysteate <=> L-Glutamate + 3-Sulfopyruvate  (cytosol)

15. 3-Sulfino-L-alanine:2-oxoglutarate aminotransferase, EC 2.6.1.1
   L-Glutamate + 3-Sulfinopyruvate => 2-Oxoglutarate + 3-Sulfinoalanine  (cytosol)

16. L-Serine hydro-lyase (deaminating), EC 4.3.1.17
   L-Serine <=> H2O + Dehydroalanine  (cytosol)

17. Acetyl-CoA:L-homoserine O-acetyltransferase, EC 2.3.1.31
   Acetyl-CoA + L-Homoserine => CoA + O-Acetyl-L-homoserine  (cytosol)

18. O-Acetyl-L-homoserine acetate-lyase (adding methanethiol), EC 2.5.1.49
   H2S2O3 + O-Acetyl-L-homoserine + trdrd => Acetate + Sulfite + Homocysteine + trdox  (cytosol)

19. Succinyl-CoA:L-homoserine O-succinyltransferase, EC 2.3.1.46
   Succinyl-CoA + L-Homoserine => CoA + O-Succinyl-L-homoserine  (cytosol)

20. L-methionine:oxidized-thioredoxin S-oxidoreductase, EC 1.8.4.13, 1.8.4.14
   L-Methionine S-oxide + trdrd => H2O + L-Methionine + trdox  (cytosol)